39491.0 (lanl/friendlyNets): Carbon fixation in photosynthetic organisms
Organism: Agathobacter rectalis
3 reactions and 5 genes.
The model file names no subsystems; reactions are grouped by the subsystem or pathway that their identifiers have in BiGG, VMH, KEGG or MetaCyc, so a group may be only a fragment of its pathway.

- Sedoheptulose 1,7-bisphosphate ⇌ D-Erythrose4-phosphate + Glycerone-phosphate in the cytosol. Sedoheptulose 1,7-bisphosphate D-glyceraldehyde-3-phosphate-lyase (EC 4.1.2.-, 4.1.2.13), encoded by UTB42188.1.
- D-fructose-6-phosphate + Glyceraldehyde3-phosphate ⇌ D-Xylulose5-phosphate + D-Erythrose4-phosphate in the cytosol. D-Fructose 6-phosphate:D-glyceraldehyde-3-phosphate glycolaldehyde transferase (EC 2.2.1.1), encoded by UTB43466.1 or UTB42474.1 or UTB42473.1 or UTB43467.1.
- 6-O-phosphonato-beta-D-fructofuranose + Phosphate → H2O + Acetylphosphate + D-Erythrose4-phosphate in the cytosol. D-fructose-6-phosphate D-erythrose-4-phosphate-lyase (adding phosphate, acetyl-phosphate-forming) (EC 4.1.2.22), no gene assigned.